Murein Biosynthesis in an organism or community that the file does not name
Subsystem of WT_bin_22_pep (JianfengLiu1/Biohydrogen_GEMs_iMeta), a genome-scale metabolic model of an organism or community that the file does not name. It holds 12 reactions and 5 genes.
The model file names no subsystems; reactions are grouped by the subsystem or pathway that their identifiers have in BiGG, VMH, KEGG or MetaCyc, so a group may be only a fragment of its pathway.

- H2O + Two linked disacharide tetrapeptide murein units (uncrosslinked, middle of chain) → D-Alanine + Two linked disacharide tetrapeptide and tripeptide murein units (uncrosslinked, middle of chain) in the periplasm. Murein L,D-carboxypeptidase (murein4p4p) (periplasm) (EC 3.4.17.13), encoded by WT_bin_22_GM000473 or WT_bin_22_GM001030.
- H2O + Two linked disacharide tetrapeptide and tripeptide murein units (uncrosslinked, middle of chain) → D-Alanine + Two linked disacharide tripeptide murein units (uncrosslinked, middle of chain) in the periplasm. Murein L,D-carboxypeptidase (murein4p3p) (periplasm) (EC 3.4.17.13), encoded by WT_bin_22_GM000473 or WT_bin_22_GM001030.
- 2 Undecaprenyl-diphospho-N-acetylmuramoyl-(N-acetylglucosamine)-L-ala-D-glu-meso-2,6-diaminopimeloyl-D-ala-D-ala [cytosol] → 2 H+ [cytosol] + Two linked disacharide pentapeptide murein units (uncrosslinked, middle of chain) [periplasm] + 2 Undecaprenyl diphosphate [cytosol]. Murein polymerizing transglycosylase, encoded by WT_bin_22_GM000031 or WT_bin_22_GM001235 or (WT_bin_22_GM000031 and WT_bin_22_GM001235).
- Two linked disacharide pentapeptide murein units (uncrosslinked, middle of chain) → D-Alanine + Two disacharide linked murein units, pentapeptide crosslinked tetrapeptide (A2pm->D-ala) (middle of chain) in the periplasm. Murein crosslinking transpeptidase 1A:(A2pm->D-ala) (periplasm), encoded by WT_bin_22_GM000850.
- H2O + Two disacharide linked murein units, pentapeptide crosslinked tetrapeptide (A2pm->D-ala) (middle of chain) → D-Alanyl-D-alanine + Two disacharide linked murein units, tripeptide crosslinked tetrapeptide (A2pm->D-ala) (middle of chain) in the periplasm. Murein L,D-carboxypeptidase (murein5px4p) (periplasm) (EC 3.4.17.13), encoded by WT_bin_22_GM000473 or WT_bin_22_GM001030.
- Two linked disacharide pentapeptide murein units (uncrosslinked, middle of chain) → D-Alanyl-D-alanine + Two disacharide linked murein units, pentapeptide corsslinked tripeptide (A2pm->A2pm) (middle of chain) in the periplasm. Murein crosslinking transpeptidase 1B:(A2pm->A2pm) (periplasm), encoded by WT_bin_22_GM001030.
- H2O + Two disacharide linked murein units, pentapeptide corsslinked tripeptide (A2pm->A2pm) (middle of chain) → D-Alanyl-D-alanine + Two disacharide linked murein units, tripeptide crosslinked tripeptide (A2pm->A2pm) (middle of chain) in the periplasm. Murein L,D-carboxypeptidase (murein5px3p) (periplasm) (EC 3.4.17.13), encoded by WT_bin_22_GM000473 or WT_bin_22_GM001030.
- H2O + Two linked disacharide pentapeptide murein units (uncrosslinked, middle of chain) → D-Alanyl-D-alanine + Two linked disacharide pentapeptide and tripeptide murein units (uncrosslinked, middle of chain) in the periplasm. Murein L,D-carboxypeptidase (murein5p5p) (periplasm) (EC 3.4.17.13), encoded by WT_bin_22_GM000473 or WT_bin_22_GM001030.
- H2O + Two linked disacharide pentapeptide and tripeptide murein units (uncrosslinked, middle of chain) → D-Alanine + Two linked disacharide tetrapeptide and tripeptide murein units (uncrosslinked, middle of chain) in the periplasm. Murein D,D-carboxypeptidase (murein5p3p) (periplasm) (EC 3.4.16.4), no gene assigned.
- Two linked disacharide pentapeptide murein units (uncrosslinked, middle of chain) [periplasm] + Undecaprenyl-diphospho-N-acetylmuramoyl-(N-acetylglucosamine)-L-ala-D-glu-meso-2,6-diaminopimeloyl-D-ala-D-ala [cytosol] → H+ [cytosol] + Three linked disacharide pentapeptide murein units (uncrosslinked, middle of chain) [periplasm] + Undecaprenyl diphosphate [cytosol]. Murein polymerizing transglycosylase 2 (three linked units), encoded by WT_bin_22_GM000031 or WT_bin_22_GM001235 or (WT_bin_22_GM000031 and WT_bin_22_GM001235).
- Three linked disacharide pentapeptide murein units (uncrosslinked, middle of chain) → 2 D-Alanine + Three disacharide linked murein units (pentapeptide crosslinked tetrapeptide (A2pm->D-ala) tetrapeptide corsslinked tetrapeptide (A2pm->D-ala)) (middle of chain) in the periplasm. Murein crosslinking transpeptidase 1A:(A2pm->D-ala) (periplasm), encoded by WT_bin_22_GM000850.
- H2O + Three disacharide linked murein units (pentapeptide crosslinked tetrapeptide (A2pm->D-ala) tetrapeptide corsslinked tetrapeptide (A2pm->D-ala)) (middle of chain) → D-Alanine + Three disacharide linked murein units (tetrapeptide crosslinked tetrapeptide (A2pm->D-ala) & tetrapeptide corsslinked tetrapeptide (A2pm->D-ala)) (middle of chain) in the periplasm. Murein D,D-carboxypeptidase (murein5px4px4p) (periplasm) (EC 3.4.16.4), no gene assigned.